Drug metabolism in Staphylococcus aureus subsp aureus 122051
Subsystem of AGORA2 Staphylococcus aureus subsp aureus 122051, a genome-scale metabolic model of Staphylococcus aureus subsp aureus 122051, version 2.01. It holds 4 reactions and 3 genes.

1. 5-aminosalicylic acid acetylation (AC5ASAe)
   5-Aminosalicylic Acid (Mesalamine) [extracellular space] + Acetyl-CoA [cytosol] => N-Acetyl-5-Aminosalicylic Acid [extracellular space] + Coenzyme A [cytosol]
   Genes: 1137131.3.1785_49.peg

2. Glycerone Phosphate Phosphohydrolase (Fostamatinib) (ALKP_R788e)
   O2 [extracellular space] + R788 (Fostamatinib) [extracellular space] => Carbon dioxide [extracellular space] + proton [cytosol] + hydrogenphosphate [cytosol] + R406 [extracellular space]
   Genes: 1137131.3.1828.peg

3. Cytidine Deaminase (Gemcitabine) (DFDCYTDD)
   Gemcitabine + Water + proton => 2,2-Difluorodeoxyuridine + Ammonium  (cytosol)
   Genes: 1137131.3.82.peg

4. 5-aminosalicylic acid acetylation (ISNZDAe)
   Acetyl-CoA [cytosol] + Isoniazid [extracellular space] <=> N-Acetylisoniazid [extracellular space] + Coenzyme A [cytosol]
   Genes: 1137131.3.1785_49.peg